Reactions with no subsystem in Streptococcus mutans SM1
Subsystem of AGORA2 Streptococcus mutans SM1, a genome-scale metabolic model of Streptococcus mutans SM1, version 2.01. It holds 8 reactions and 12 genes.

1. ATP synthase (four protons for one ATP), EC 3.6.3.14
   ADP [cytosol] + 4 proton [extracellular space] + hydrogenphosphate [cytosol] => ATP [cytosol] + Water [cytosol] + 3 proton [cytosol]
   Genes: SMU98_RS03005 and unknown gene and SMU98_RS03010 and SMU98_RS03015 and (SMU98_RS02995 or I6L88_RS02085 [WP_002262939.1]) and unknown genes and SMU98_RS03000

2. cytochrome oxidase bd (ubiquinol-8: 2 protons), EC 1.10.3.14
   2 proton [cytosol] + 0.5 O2 [cytosol] + Ubiquinol-8 [cytosol] => Water [cytosol] + 2 proton [extracellular space] + Ubiquinone-8 [cytosol]
   Genes: unknown genes and SMU98_RS07210 and unknown gene and SMU98_RS07215 and unknown gene

3. Fe2 NAD oxidoreductase
   2 Fe2+ + proton + Nicotinamide adenine dinucleotide <=> 2 Fe3+ + Nicotinamide adenine dinucleotide - reduced  (cytosol)
   Genes: SMU98_RS07805

4. bio1
   0.0079397 10-Formyltetrahydrofolate + 0.0079397 2-Demethylmenaquinone 8 + 0.0079397 5-Methyltetrahydrofolate + 0.0079397 acyl carrier protein + 0.0018061 Peptidoglycan polymer (n subunits) + 0.0079397 Adenosylcobalamin + 0.0018061 Anteisoheptadecanoyllipoteichoic acid (n=24), linked, unsubstituted + 0.0018061 Anteisoheptadecanoyllipoteichoic acid (n=24), linked, N-acetyl-D-glucosamine + 0.0018061 Anteisoheptadecanoyllipoteichoic acid (n=24), linked, D-alanine substituted + 0.0018061 Anteisoheptadecanoyllipoteichoic acid (n=24), linked, glucose substituted + 0.26756 L-alanine + 0.0079397 S-Adenosyl-L-methionine + 0.1934 L-arginine + 0.14833 L-asparagine + 0.14833 L-aspartate + 41.2914 ATP + 0.0079397 calcium(2+) + 0.0079397 Chloride + 0.0085871 cardiolipin (tetraoctadecanoyl, n-C18:0) + 0.0085871 cardiolipin (14-methyl-hexadecanoyl, anteiso-C17) + 0.0085871 cardiolipin (15-methyl-hexadecanoyl, iso-C17) + 0.0079397 Coenzyme A + 0.0079397 Co2+ + 0.026124 CTP + 0.0079397 Cu2+ + 0.056954 L-cysteine + 0.017013 dATP + 0.0098639 dCTP + 0.0098639 dGTP + DNA replication + 0.017013 dTTP + 0.0079397 Flavin adenine dinucleotide oxidized + 0.0079397 Fe2+ + 0.0079397 Fe3+ + 0.261 L-glutamine + 0.261 L-glutamate + 0.40933 Glycine + 0.0018061 glycerol teichoic acid (n=45), linked, unsubstituted + 0.0018061 glycerol teichoic acid (n=45), linked, D-ala substituted + 0.0018061 glycerol teichoic acid (n=45), linked, glucose substituted + 0.0079397 Reduced glutathione + 0.042403 GTP + 41.257 proton + 0.081948 L-histidine + 0.0018061 Isoheptadecanoyllipoteichoic acid (n=24), linked, unsubstituted + 0.0018061 Isoheptadecanoyllipoteichoic acid (n=24), linked, N-acetyl-D-glucosamine + 0.0018061 Isoheptadecanoyllipoteichoic acid (n=24), linked, D-alanine substituted + 0.0018061 Isoheptadecanoyllipoteichoic acid (n=24), linked, glucose substituted + 0.27043 L-isoleucine + 0.0079397 potassium + 0.34746 L-leucine + 0.3237 L-lysine + 0.1135 L-methionine + 0.0079397 magnesium + 0.0079397 Mn2+ + 0.0079397 Menaquinone 8 + 0.0079397 Nicotinamide adenine dinucleotide + 0.0079397 Nicotinamide adenine dinucleotide phosphate + 0.0085871 phosphatidylethanolamine (dioctadecanoyl, n-C18:0) + 0.0085871 Phosphatidylethanolamine (14-methyl-hexadecanoyl, anteiso-C17) + 0.0085871 Phosphatidylethanolamine (15-methyl-hexadecanoyl, iso-C17) + 0.0085871 Phosphatidylglycerol (dioctadecanoyl, n-C18:0) + 0.0085871 Phosphatidylglycerol (14-methyl-hexadecanoyl, anteiso-C17) + 0.0085871 Phosphatidylglycerol (15-methyl-hexadecanoyl, iso-C17) + 0.17619 L-phenylalanine + 0.0079397 Protoheme + 0.16103 L-proline + Protein biosynthesis + 0.0079397 Putrescine + 0.0079397 Pyridoxal 5-phosphate + 0.0079397 Ubiquinone-8 + 0.0079397 Riboflavin + RNA transcription + 0.21675 L-serine + 0.0079397 Siroheme + 0.0079397 sulfate + 0.0079397 Spermidine + 0.0018061 Stearoyllipoteichoic acid (n=24), linked, unsubstituted + 0.0018061 Stearoyllipoteichoic acid (n=24), linked, N-acetyl-D-glucosamine + 0.0018061 Stearoyllipoteichoic acid (n=24), linked, D-alanine substituted + 0.0018061 Stearoyllipoteichoic acid (n=24), linked, glucose substituted + 0.0018061 minor teichoic acid (acetylgalactosamine glucose phosphate, n=30) + 0.0079397 5,6,7,8-Tetrahydrofolate + 0.0079397 Thiamine diphosphate + 0.18684 L-threonine + 0.054496 L-tryptophan + 0.11104 L-tyrosine + 0.0018061 Undecaprenyl diphosphate + 0.028225 UTP + 0.30772 L-valine + 0.0079397 Zinc => 0.0072242 Peptidoglycan polymer (n-1 subunits) + 41.257 ADP + 0.0079397 apoprotein + Produced biomass + 0.0079397 Cobinamide + 0.0079397 5,6-Dimethylbenzimidazole + 45.354 Water + 41.2491 hydrogenphosphate + 0.1849 Diphosphate  (cytosol)

5. flavin reductase (NAD), EC 1.5.1.36, 1.5.1.41
   proton + Nicotinamide adenine dinucleotide - reduced + Riboflavin => Nicotinamide adenine dinucleotide + Reduced riboflavin  (cytosol)
   Genes: SMU98_RS00710

6. NADH dehydrogenase (menaquinone-8 & 0 protons), EC 1.6.5.3
   proton + Menaquinone 8 + Nicotinamide adenine dinucleotide - reduced => Menaquinol 8 + Nicotinamide adenine dinucleotide  (cytosol)
   Genes: WP_032535966.1 or I6L88_RS06350 [WP_002262062.1]

7. NADH dehydrogenase (ubiquinone-8 ), EC 1.6.5.3
   proton + Nicotinamide adenine dinucleotide - reduced + Ubiquinone-8 => Nicotinamide adenine dinucleotide + Ubiquinol-8  (cytosol)
   Genes: WP_032535966.1 or I6L88_RS06350 [WP_002262062.1]

8. NADH dehydrogenase (demethylmenaquinone-8 & 0 protons), EC 1.6.5.3
   2-Demethylmenaquinone 8 + proton + Nicotinamide adenine dinucleotide - reduced => 2-Demethylmenaquinol 8 + Nicotinamide adenine dinucleotide  (cytosol)
   Genes: I6L88_RS06350 [WP_002262062.1] or WP_032535966.1